Galactose metabolism in Saccharomyces cerevisiae S288C
Subsystem of The Consensus Genome-Scale Metabolic Model of Yeast (hongzhonglu/digital_cell_course), a genome-scale metabolic model of Saccharomyces cerevisiae S288C. It holds 5 reactions and 2 genes.

1. UTP-glucose-1-phosphate uridylyltransferase, EC 2.7.7.9
   D-glucose 1-phosphate + H+ + UTP <=> diphosphate + UDP-D-glucose  (cytoplasm)
   Genes: YHL012W or UGP1
   Evidence: PMID 7588797
   KEGG R00289; MetaNetX MNXR143121
   Note: MetaNetX ID curated (PR #220)

2. ATP:D-tagatose 6-phosphotransferase, EC 2.7.1.101
   ATP + D-tagatose => ADP + H+ + D-tagatofuranose 6-phosphate  (cytoplasm)
   KEGG R02927; MetaNetX MNXR107830
   Note: added after the Biolog update (PR #149); seed:rxn02094;D-tagatose_C Source

3. D-tagatose 6-phosphate 4-epimerase
   D-tagatofuranose 6-phosphate <=> D-fructose 6-phosphate  (cytoplasm)
   Note: added after the Biolog update (PR #149); D-tagatose_C Source

4. a-galactosidase (stachyose), EC 3.2.1.22
   H2O + stachyose => D-galactose + raffinose  (cytoplasm)
   KEGG R03634; MetaNetX MNXR100010
   Note: metabolites observed in metabolomics data (PR #156)

5. stachyose synthase, EC 2.4.1.-
   sucrose + stachyose => 2 raffinose  (cytoplasm)
   MetaNetX MNXR122225
   Note: metabolites observed in metabolomics data (PR #156)

Genes: YHL012W, UGP1